Pathway: Teichoic acid biosynthesis - Bacillus subtilis PY79
KEGG pathway bsp00552
Organism: Bacillus subtilis PY79 (Prokaryotes > Bacteria > Bacilli > Bacillus)
Genes are placed on KEGG's reference pathway by orthology. The organism may not use every step.
Only part of this genome's gene assignments is listed here.
Class: Metabolism > Glycan biosynthesis and metabolism

Reactions:
  di-trans,poly-cis-Undecaprenyl diphosphate => di-trans,poly-cis-Undecaprenyl phosphate. di-trans,poly-cis-Undecaprenyl diphosphate + H2O <=> di-trans,poly-cis-Undecaprenyl phosphate + Orthophosphate (R05627, EC 3.6.1.27). Catalysed by undecaprenyl-diphosphatase: U712_15480; undecaprenyl-diphosphatase: U712_18355.
  D-Alanine + (DAG)1 (Glc)2 (GlcNAc)1 (Gro)2 (*)1 (P)2 => (Ala)1 (DAG)1 (Glc)2 (GlcNAc)1 (Gro)2 (*)1 (P)2. ATP + D-Alanine + G13185 <=> AMP + Diphosphate + G13186 (R12812, EC 6.1.1.13). Catalysed by D-alanine--poly(phosphoribitol) ligase subunit 1: U712_19450; membrane protein involved in D-alanine export: U712_19455; D-alanine transfer protein: U712_19465; D-alanine--poly(phosphoribitol) ligase subunit 2: U712_19460.
  D-Alanine + (DAG)1 (Gal)2 (Glc)1 (Gro)2 (*)1 (P)2 => (Ala)1 (DAG)1 (Gal)2 (Glc)1 (Gro)2 (*)1 (P)2. ATP + D-Alanine + G13192 <=> AMP + Diphosphate + G13193 (R12904, EC 6.1.1.13). Catalysed by D-alanine--poly(phosphoribitol) ligase subunit 1: U712_19450; membrane protein involved in D-alanine export: U712_19455; D-alanine transfer protein: U712_19465; D-alanine--poly(phosphoribitol) ligase subunit 2: U712_19460.
  UDP-N-acetyl-D-glucosamine + di-trans,poly-cis-Undecaprenyl phosphate => N-Acetyl-alpha-D-glucosaminyl-diphospho-ditrans,octacis-undecaprenol. UDP-N-acetyl-D-glucosamine + di-trans,poly-cis-Undecaprenyl phosphate <=> N-Acetyl-alpha-D-glucosaminyl-diphospho-ditrans,octacis-undecaprenol + UMP (R12859, EC 2.7.8.33). Catalysed by UDP-GlcNAc:undecaprenyl-phosphate/decaprenyl-phosphate GlcNAc-1-phosphate transferase: U712_17815.
  N-Acetyl-alpha-D-glucosaminyl-diphospho-ditrans,octacis-undecaprenol + UDP-N-acetyl-D-mannosamine => N-Acetyl-beta-D-mannosaminyl-(1->4)-N-acetyl-alpha-D-glucosaminyl-diphospho-ditrans,octacis-undecaprenol. UDP-N-acetyl-D-mannosamine + N-Acetyl-alpha-D-glucosaminyl-diphospho-ditrans,octacis-undecaprenol <=> N-Acetyl-beta-D-mannosaminyl-(1->4)-N-acetyl-alpha-D-glucosaminyl-diphospho-ditrans,octacis-undecaprenol + UDP (R06129, EC 2.4.1.187). Catalysed by N-acetylglucosaminyldiphosphoundecaprenol N-acetyl-beta-D-mannosaminyltransferase: U712_17945.
  N-Acetyl-beta-D-mannosaminyl-(1->4)-N-acetyl-alpha-D-glucosaminyl-diphospho-ditrans,octacis-undecaprenol + CDP-glycerol => 4-O-[(2R)-1-Glycerophospho]-N-acetyl-beta-D-mannosaminyl-(1->4)-N-acetyl-alpha-D-glucosaminyl-diphospho-ditrans,octacis-undecaprenol. CDP-glycerol + N-Acetyl-beta-D-mannosaminyl-(1->4)-N-acetyl-alpha-D-glucosaminyl-diphospho-ditrans,octacis-undecaprenol <=> CMP + 4-O-[(2R)-1-Glycerophospho]-N-acetyl-beta-D-mannosaminyl-(1->4)-N-acetyl-alpha-D-glucosaminyl-diphospho-ditrans,octacis-undecaprenol (R12860, EC 2.7.8.44). Catalysed by teichoic acid glycerol-phosphate primase: U712_17950.
  CDP-glycerol + 4-O-[(2R)-1-Glycerophospho]-N-acetyl-beta-D-mannosaminyl-(1->4)-N-acetyl-alpha-D-glucosaminyl-diphospho-ditrans,octacis-undecaprenol => PolyGroP-WTA. n CDP-glycerol + 4-O-[(2R)-1-Glycerophospho]-N-acetyl-beta-D-mannosaminyl-(1->4)-N-acetyl-alpha-D-glucosaminyl-diphospho-ditrans,octacis-undecaprenol <=> n CMP + PolyGroP-WTA (R12861, EC 2.7.8.12). Catalysed by CDP-glycerol glycerophosphotransferase: U712_17930.
  PolyGroP-WTA + UDP-D-glucose => alpha-Glycosylated WTA. n UDP-D-glucose + PolyGroP-WTA <=> n UDP + alpha-Glycosylated WTA (R12862, EC 2.4.1.52). Catalysed by poly(glycerol-phosphate) alpha-glucosyltransferase: U712_17935.
  D-Alanine + alpha-Glycosylated WTA => (Ala)1 (Glc)1 (GlcNAc)1 (Gro)2 (ManNAc)1 (*)1 (P)2 (PP-Und)1. ATP + D-Alanine + alpha-Glycosylated WTA <=> AMP + Diphosphate + G13180 (R12863, EC 6.1.1.13). Catalysed by D-alanine--poly(phosphoribitol) ligase subunit 1: U712_19450; membrane protein involved in D-alanine export: U712_19455; D-alanine transfer protein: U712_19465; D-alanine--poly(phosphoribitol) ligase subunit 2: U712_19460.
  D-Alanine + beta-Glycosylated WTA => (Ala)1 (Glc)1 (GlcNAc)1 (Gro)1 (ManNAc)1 (Rib-ol)2 (*)1 (P)3 (PP-Und)1. ATP + D-Alanine + beta-Glycosylated WTA <=> AMP + Diphosphate + G13171 (R12867, EC 6.1.1.13). Catalysed by D-alanine--poly(phosphoribitol) ligase subunit 1: U712_19450; membrane protein involved in D-alanine export: U712_19455; D-alanine transfer protein: U712_19465; D-alanine--poly(phosphoribitol) ligase subunit 2: U712_19460.
  D-Alanine + alpha-O-GlcNAcylated WTA => (Ala)1 (GlcNAc)2 (Gro)2 (ManNAc)1 (Rib-ol)1 (*)1 (P)3 (PP-Und)1. ATP + D-Alanine + alpha-O-GlcNAcylated WTA <=> AMP + Diphosphate + G13175 (R12871, EC 6.1.1.13). Catalysed by D-alanine--poly(phosphoribitol) ligase subunit 1: U712_19450; membrane protein involved in D-alanine export: U712_19455; D-alanine transfer protein: U712_19465; D-alanine--poly(phosphoribitol) ligase subunit 2: U712_19460.
  D-Alanine + beta-O-GlcNAcylated WTA => (Ala)1 (GlcNAc)2 (Gro)2 (ManNAc)1 (Rib-ol)1 (*)1 (P)3 (PP-Und)1. ATP + D-Alanine + beta-O-GlcNAcylated WTA <=> AMP + Diphosphate + G13177 (R12873, EC 6.1.1.13). Catalysed by D-alanine--poly(phosphoribitol) ligase subunit 1: U712_19450; membrane protein involved in D-alanine export: U712_19455; D-alanine transfer protein: U712_19465; D-alanine--poly(phosphoribitol) ligase subunit 2: U712_19460.
  D-Alanine + (GlcNAc)2 (Gro)2 (ManNAc)1 (Rib-ol)1 (*)1 (P)3 (PP-Und)1 => (Ala)1 (GlcNAc)2 (Gro)2 (ManNAc)1 (Rib-ol)1 (*)1 (P)3 (PP-Und)1. ATP + D-Alanine + G13178 <=> AMP + Diphosphate + G13179 (R12875, EC 6.1.1.13). Catalysed by D-alanine--poly(phosphoribitol) ligase subunit 1: U712_19450; membrane protein involved in D-alanine export: U712_19455; D-alanine transfer protein: U712_19465; D-alanine--poly(phosphoribitol) ligase subunit 2: U712_19460.
  UDP-D-glucose + 1,2-Diacyl-sn-glycerol => beta-Glc-DAG. UDP-D-glucose + 1,2-Diacyl-sn-glycerol <=> UDP + beta-Glc-DAG (R12898, EC 2.4.1.315). Catalysed by processive 1,2-diacylglycerol beta-glucosyltransferase: U712_10595.
  UDP-D-glucose + beta-Glc-DAG => Glc2-DAG. UDP-D-glucose + beta-Glc-DAG <=> UDP + Glc2-DAG (R12899, EC 2.4.1.315). Catalysed by processive 1,2-diacylglycerol beta-glucosyltransferase: U712_10595.
  Phosphatidylglycerol + Glc2-DAG => GroP-Glc2DAG. Phosphatidylglycerol + Glc2-DAG <=> 1,2-Diacyl-sn-glycerol + GroP-Glc2DAG (R12900, EC 2.7.8.20). Catalysed by lipoteichoic acid synthase: U712_03670, U712_03915, U712_12135, U712_16700.
  Phosphatidylglycerol + GroP-Glc2DAG => Polyglycerolphosphate lipoteichoic acid. n Phosphatidylglycerol + GroP-Glc2DAG <=> n 1,2-Diacyl-sn-glycerol + Polyglycerolphosphate lipoteichoic acid (R12901). Catalysed by lipoteichoic acid synthase: U712_03670, U712_03915, U712_12135, U712_16700.
  Phosphatidylglycerol + GroP-Gal-Glc-DAG => Polyglycerolphosphate lipoteichoic acid. n Phosphatidylglycerol + GroP-Gal-Glc-DAG <=> n 1,2-Diacyl-sn-glycerol + Polyglycerolphosphate lipoteichoic acid (R12813). Catalysed by lipoteichoic acid synthase: U712_03670, U712_03915, U712_12135, U712_16700.
